One subsystem of Gut microbiome atlas model msp_0478, a genome-scale metabolic model of [Clostridium] phoceensis (metagenomic species pangenome msp_0478): 4 reactions.
The model file names no subsystems; reactions are grouped by the subsystem or pathway that their identifiers have in BiGG, VMH, KEGG or MetaCyc, so a group may be only a fragment of its pathway.

1. amygdalin beta-glucosidase, EC 3.2.1.117
   H2O + (R)-Amygdalin → D-Glucose + (R)-Prunasin  (cytosol)

2. (R)-Prunasin beta-D-glucohydrolase, EC 3.2.1.118
   H2O + (R)-Prunasin → D-Glucose + Mandelonitrile  (cytosol)

3. (5-Glutamyl)-peptide:amino-acid 5-glutamyltransferase, EC 2.3.2.2
   L-Glutamate + L-3-Cyanoalanine ⇌ H2O + gamma-Glutamyl-beta-cyanoalanine  (cytosol)

4. gamma-Glutamyl-beta-aminopropiononitrile amidohydrolase, EC 2.3.2.2
   L-Glutamate + 3-Aminopropiononitrile ⇌ H2O + gamma-Glutamyl-3-aminopropiononitrile  (cytosol)

Subsystem: Cyanoamino acid metabolism